M_xanthus_model_V5_4 (BondonMickael/M_xanthus-E_coli-Predation): Transport, Outer Membrane Porin
Organism: an organism or community that the file does not name
10 reactions and 6 genes.
The model file names no subsystems; reactions are grouped by the subsystem or pathway that their identifiers have in BiGG, VMH, KEGG or MetaCyc, so a group may be only a fragment of its pathway.

1. magnesium transport in/out via permease (no H+), EC 1.A.35.-.-
   Mg [cytosol] ⇌ Mg [extracellular space]
   Genes: (MXAN_7443 and MXAN_0378) or MXAN_3279

2. Potassium uptake, EC 1.A.1.-.-
   K+ [cytosol] → K+ [extracellular space]
   Genes: MXAN_0606 and MXAN_2799

3. L-proline transport via diffusion (extracellular to periplasm)
   L-Proline [cytosol] → L-Proline [extracellular space]
   Genes: MXAN_6841

4. cobalt (Co+2) transport via diffusion (extracellular to periplasm)
   Co2+ [cytosol] ⇌ Co2+ [extracellular space]
   Genes: MXAN_3279

5. Tetrathionate transport in via proton symport
   H+ [extracellular space] + Tetrathionate [extracellular space] ⇌ H+ [cytosol] + Tetrathionate [cytosol]

6. acetaldehyde transport via diffusion (extracellular to periplasm)
   Acetaldehyde [cytosol] → Acetaldehyde [extracellular space] Closed in the default model.

7. nitric oxide transport via diffusion (extracellular to periplasm)
   NO [cytosol] ⇌ NO [extracellular space]

8. hydrogen transport via diffusion (extracellular to periplasm)
   H2 [cytosol] ⇌ H2 [extracellular space]

9. nitrious oxide transport via diffusion (extracellular to periplasm)
   Nitrous oxide [cytosol] ⇌ Nitrous oxide [extracellular space]

10. thiosulfate transport via diffusion (extracellular to periplasm)
   H2S2O3 [cytosol] ⇌ H2S2O3 [extracellular space]